# De Novo Triacylglycerol Biosynthesis TG(22:0/22:0/22:2(13Z,16Z)) (SMP0092262, PW093283)

Organism: Rattus norvegicus
Category: Metabolic
Propagated by homology from PW020476

## Reactions
1. NADH + Dihydroxyacetone phosphate + Hydrogen Ion => NAD + Glycerol 3-phosphate; catalyst: Glycerol-3-phosphate dehydrogenase [NAD(+)], cytoplasmic (Gpd1l)
2. Docosanoyl-CoA + Glycerol 3-phosphate => Coenzyme A + LPA(22:0/0:0); catalyst: Glycerol-3-phosphate acyltransferase 2, mitochondrial (Gpat2)
3. Transport: LPA(22:0/0:0) [Mitochondrial Outer Membrane] => LPA(22:0/0:0) [Endoplasmic Reticulum Membrane]
4. Docosanoyl-CoA + LPA(22:0/0:0) => Coenzyme A + PA(22:0/22:0); catalyst: 1-acylglycerol-3-phosphate O-acyltransferase 1
5. PA(22:0/22:0) + Water => DG(22:0/22:0/0:0) + Phosphate; catalyst: Lipin 2
6. DG(22:0/22:0/0:0) + Docosadienoyl-CoA => Coenzyme A + TG(22:0/22:0/22:2(13Z,16Z)); catalyst: Diacylglycerol O-acyltransferase (Dgat1)

## Linked pathways
Glycolysis via Dihydroxyacetone phosphate

## Proteins
Glycerol-3-phosphate dehydrogenase [NAD(+)] (Gpd1l, D3ZAP9); Glycerol-3-phosphate acyltransferase 2, mitochondrial (Gpat2, D3ZI76); 1-acylglycerol-3-phosphate O-acyltransferase 1; Lipin 2; Diacylglycerol O-acyltransferase 1 (Dgat1, Q9ERM3)

## Metabolites
Coenzyme A; DG(22:0/22:0/0:0); Dihydroxyacetone phosphate; Docosadienoyl-CoA; Docosanoyl-CoA; Glycerol 3-phosphate; Hydrogen Ion; LPA(22:0/0:0); NAD; NADH; PA(22:0/22:0); Phosphate; TG(22:0/22:0/22:2(13Z,16Z)); Water

## Description
A triglyceride (TG, triacylglycerol, TAG, or triacylglyceride) is an ester derived from glycerol and three fatty acids. Triglycerides are the main constituents of body fat in humans and other animals, as well as vegetable fat. They are also present in the blood to enable the bidirectional transference of adipose fat and blood glucose from the liver, and are a major component of human skin oils (Wikipedia). De novo biosynthesis of triglycerides is also known as the phosphatidic acid pathway, and it is mainly associated with the liver and adipose tissue. All membrane-localized enzymes are coloured dark green in the image. First, dihydroxyacetone phosphate (or glycerone phosphate) from glycolysis is used by the cytosolic enzyme glycerol-3-phosphate dehydrogenase [NAD(+)] to synthesize sn-glycerol 3-phosphate. Second, the mitochondrial outer membrane enzyme glycerol-3-phosphate acyltransferase esterifies an acyl-group to the sn-1 position of sn-glycerol 3-phosphate to form 1-acyl-sn-glycerol 3-phosphate (lysophosphatidic acid or LPA). The next three steps are localized to the endoplasmic reticulum membrane. The enzyme 1-acyl-sn-glycerol-3-phosphate acyltransferase converts LPA into phosphatidic acid (1,2-diacyl-sn-glycerol 3-phosphate) by esterifying an acyl-group to the sn-2 position of the glycerol backbone. Next, magnesium-dependent phosphatidate phosphatase catalyzes the conversion of phosphatidic acid into diacylglycerol. Last, the enzyme diacylglycerol O-acyltransferase synthesizes triacylglycerol from diacylglycerol and a fatty acyl-CoA.